One subsystem of Path2Models BMID000000141165, a genome-scale metabolic model of Plasmodium falciparum (isolate Dd2): 9 reactions and 8 genes.
The model assigns no subsystems; reactions are grouped by the KEGG pathway of their KEGG reaction, so a group may be only a fragment of its pathway. Arrows are two-way because the pipeline did not curate directions.

1. ATP:ethanolamine O-phosphotransferase, EC 2.7.1.82
   H(+) + phosphoethanolamine + ADP <=> ethanolamine + ATP  (intracellular)
   Genes: PFDG_04166

2. L-1-phosphatidylethanolamine:L-serine phosphatidyltransferase, EC 2.7.8.29
   ethanolamine + 3-sn-phosphatidyl-L-serine <=> sn-glycero-3-phosphoethanolamine zwitterion + L-serine  (intracellular)
   Genes: PFDG_03563

3. Phsophatidyl-L-serine carboxy-lyase, EC 4.1.1.65
   H(+) + 3-sn-phosphatidyl-L-serine <=> CO(2) + sn-glycero-3-phosphoethanolamine zwitterion  (intracellular)
   Genes: PFDG_03563

4. CDP-diacylglycerol:sn-glycerol-3-phosphate 3-phosphatidyltransferase, EC 2.7.8.5
   H(+) + CMP + 3-(3-sn-phosphatidyl)-sn-glycerol 1-phosphate <=> a CDP-diacylglycerol + sn-glycerol 3-phosphate(2-)  (intracellular)
   Genes: PFDG_04403

5. sn-Glycerol-3-phosphate:NAD+ 2-oxidoreductase, EC 1.1.1.261, 1.1.1.8, 1.1.1.94
   H(+) + NADH(2-) + glycerone phosphate <=> sn-glycerol 3-phosphate(2-) + NAD(+)  (intracellular)
   Genes: PFDG_02150

6. sn-Glycerol-3-phosphate:(acceptor) 2-oxidoreductase, EC 1.1.5.3, 1.1.99.5
   H(+) + sn-glycerol 3-phosphate(2-) + FAD <=> H(+) + FADH2 + glycerone phosphate  (intracellular)
   Genes: PFDG_03413

7. 1,2-diacyl-sn-glycerol 3-phosphate phosphohydrolase, EC 3.1.3.4, 3.1.3.81
   1,2-diacyl-sn-glycerol + phosphate <=> a 1,2-diacylglycerol-3-phosphate + H2O  (intracellular)
   Genes: PFDG_02348 or PFDG_00439 or PFDG_01761

8. ATP:1,2-diacylglycerol 3-phosphotransferase, EC 2.7.1.107
   H(+) + a 1,2-diacylglycerol-3-phosphate + ADP <=> ATP + 1,2-diacyl-sn-glycerol  (intracellular)
   Genes: PFDG_00439 or PFDG_01761 or PFDG_02348

9. CTP:1,2-diacyl-sn-glycerol 3-phosphotransferase, EC 2.7.1.174
   H(+) + a 1,2-diacylglycerol-3-phosphate + CDP <=> 1,2-diacyl-sn-glycerol + CTP(3-)  (intracellular)
   Genes: PFDG_00439 or PFDG_01761 or PFDG_02348

Genes: PFDG_02348, PFDG_00439, PFDG_01761, PFDG_04166, PFDG_02150, PFDG_03413, PFDG_03563, PFDG_04403

Subsystem: Glycerophospholipid metabolism